A KEGG organism pathway
Organism: Burkholderia oklahomensis C6786 (Prokaryotes > Bacteria > Betaproteobacteria > Burkholderia)
Derived from the reference map by orthology, which does not show that the pathway is active here.

Reaction sequence 1
Step 1: UDP => dUDP. dUDP + Thioredoxin disulfide + H2O <=> Thioredoxin + UDP (R02018, EC 1.17.4.1). Catalysed by ribonucleoside-diphosphate reductase alpha chain: BG90_2078, BG90_3981, BG90_6009; ribonucleoside-diphosphate reductase beta chain: BG90_2079.
Step 2: dUDP <=> dUTP. ATP + dUDP <=> ADP + dUTP (R02331, EC 2.7.4.6). Catalysed by nucleoside-diphosphate kinase: BG90_3215.
Step 3: dUTP => dUMP. dUTP + H2O <=> dUMP + Diphosphate (R02100, EC 3.6.1.23). Catalysed by dUTP diphosphatase: dut (BG90_730).
Step 4: dUMP => dTMP. dUMP + 5,10-Methylenetetrahydrofolate <=> Dihydrofolate + dTMP (R02101, EC 2.1.1.45). Catalysed by thymidylate synthase: thyA (BG90_2615), BG90_5341.
Step 5: dTMP => dTDP. ATP + dTMP <=> ADP + dTDP (R02094, EC 2.7.4.9). Catalysed by dTMP kinase: tmk (BG90_3130).
Step 6: dTDP <=> dTTP. ATP + dTDP <=> ADP + dTTP (R02093, EC 2.7.4.6). Catalysed by nucleoside-diphosphate kinase: BG90_3215.

Reaction sequence 2
Step 1: UMP <=> UDP. ATP + UMP <=> ADP + UDP (R00158, EC 2.7.4.22). Catalysed by uridylate kinase: pyrH (BG90_2979).
Step 2: UDP <=> UTP. ATP + UDP <=> ADP + UTP (R00156, EC 2.7.4.6). Catalysed by nucleoside-diphosphate kinase: BG90_3215.
Step 3: UTP => CTP. ATP + UTP + Ammonia <=> ADP + Orthophosphate + CTP (R00571, EC 6.3.4.2). Catalysed by CTP synthase: pyrG (BG90_2836). Alternatively: ATP + UTP + L-Glutamine + H2O <=> ADP + Orthophosphate + CTP + L-Glutamate (R00573, EC 6.3.4.2). Catalysed by CTP synthase: pyrG.
Step 4: CTP <=> CDP. ATP + CDP <=> ADP + CTP (R00570, EC 2.7.4.6). Catalysed by nucleoside-diphosphate kinase: BG90_3215.

Reaction sequence 3
Step 1: ADP => dADP. dADP + Thioredoxin disulfide + H2O <=> Thioredoxin + ADP (R02017, EC 1.17.4.1). Catalysed by ribonucleoside-diphosphate reductase alpha chain: BG90_2078, BG90_3981, BG90_6009; ribonucleoside-diphosphate reductase beta chain: BG90_2079.
Step 2: dADP => dATP. ATP + dADP <=> ADP + dATP (R01137, EC 2.7.4.6). Catalysed by nucleoside-diphosphate kinase: BG90_3215.
Step 3: New starting compound: GDP => dGDP. dGDP + Thioredoxin disulfide + H2O <=> GDP + Thioredoxin (R02019, EC 1.17.4.1). Catalysed by ribonucleoside-diphosphate reductase alpha chain: BG90_2078, BG90_3981, BG90_6009; ribonucleoside-diphosphate reductase beta chain: BG90_2079.
Step 4: dGDP => dGTP. ATP + dGDP <=> ADP + dGTP (R01857, EC 2.7.4.6). Catalysed by nucleoside-diphosphate kinase: BG90_3215.
Step 5: New starting compound: CDP => dCDP. dCDP + Thioredoxin disulfide + H2O <=> Thioredoxin + CDP (R02024, EC 1.17.4.1). Catalysed by ribonucleoside-diphosphate reductase alpha chain: BG90_2078, BG90_3981, BG90_6009; ribonucleoside-diphosphate reductase beta chain: BG90_2079.
Step 6: dCDP <=> dCTP. ATP + dCDP <=> ADP + dCTP (R02326, EC 2.7.4.6). Catalysed by nucleoside-diphosphate kinase: BG90_3215.
Step 7: New starting compound: UDP => dUDP. Reaction R02018 (BG90_2078, BG90_3981, BG90_6009, BG90_2079), as in step 1 of reaction sequence 1.
Step 8: dUDP <=> dUTP. Reaction R02331 (BG90_3215), as in step 2 of reaction sequence 1.

Reaction sequence 4
Step 1: L-Glutamine => Carbamoyl phosphate. 2 ATP + L-Glutamine + HCO3- + H2O <=> 2 ADP + Orthophosphate + L-Glutamate + Carbamoyl phosphate (R00575, EC 6.3.5.5). Catalysed by carbamoyl-phosphate synthase large subunit: carB (BG90_224); carbamoyl-phosphate synthase small subunit: carA (BG90_226).
Step 2: Carbamoyl phosphate => N-Carbamoyl-L-aspartate. Carbamoyl phosphate + L-Aspartate <=> Orthophosphate + N-Carbamoyl-L-aspartate (R01397, EC 2.1.3.2). Catalysed by aspartate carbamoyltransferase catalytic subunit: pyrB (BG90_2380), pyrB (BG90_5269).
Step 3: N-Carbamoyl-L-aspartate <=> (S)-Dihydroorotate. (S)-Dihydroorotate + H2O <=> N-Carbamoyl-L-aspartate (R01993, EC 3.5.2.3). Catalysed by dihydroorotase: pyrC (BG90_2152), pyrC (BG90_2381).
Step 4: (S)-Dihydroorotate <=> Orotate. (S)-Dihydroorotate + Quinone <=> Orotate + Hydroquinone (R01868, EC 1.3.5.2). Catalysed by dihydroorotate dehydrogenase: pyrD (BG90_3523). Alternatively: (S)-Dihydroorotate + NAD+ <=> Orotate + H+ + NADH (R01869, EC 1.3.1.14). Catalysed by dihydroorotate dehydrogenase electron transfer subunit: BG90_5697; dihydroorotate dehydrogenase (NAD+) catalytic subunit: BG90_5696.
Step 5: Orotate + 5-Phospho-alpha-D-ribose 1-diphosphate <=> Orotidine 5'-phosphate. Orotidine 5'-phosphate + Diphosphate <=> Orotate + 5-Phospho-alpha-D-ribose 1-diphosphate (R01870, EC 2.4.2.10). Catalysed by orotate phosphoribosyltransferase: pyrE (BG90_1759).
Step 6: Orotidine 5'-phosphate => UMP. Orotidine 5'-phosphate <=> UMP + CO2 (R00965, EC 4.1.1.23). Catalysed by orotidine-5'-phosphate decarboxylase: pyrF (BG90_2107).

Further reactions
  3-Ureidopropionate => beta-Alanine. 3-Ureidopropionate + H2O <=> beta-Alanine + CO2 + Ammonia (R00905, EC 3.5.1.6). Catalysed by beta-ureidopropionase / N-carbamoyl-L-amino-acid hydrolase: BG90_515, BG90_5563, BG90_5695.
  (R)-3-Ureidoisobutyrate => (R)-3-Amino-2-methylpropanoate. (R)-3-Ureidoisobutyrate + H2O <=> (R)-3-Amino-2-methylpropanoate + CO2 + Ammonia (R04666, EC 3.5.1.6). Catalysed by beta-ureidopropionase / N-carbamoyl-L-amino-acid hydrolase: BG90_515, BG90_5563, BG90_5695.
  3-Oxopropanoate => 3-Hydroxypropanoate. 3-Hydroxypropanoate + NADP+ <=> 3-Oxopropanoate + NADPH + H+ (R09289, EC 1.1.1.-). Catalysed by 3-hydroxypropanoate dehydrogenase: BG90_5532; 3-hydroxy acid dehydrogenase / malonic semialdehyde reductase: BG90_2307.
  Uracil => UMP. UMP + Diphosphate <=> Uracil + 5-Phospho-alpha-D-ribose 1-diphosphate (R00966, EC 2.4.2.9). Catalysed by uracil phosphoribosyltransferase: upp (BG90_443); pyrimidine operon attenuation protein / uracil phosphoribosyltransferase: BG90_2379.
  UMP => Uridine. UMP + H2O <=> Uridine + Orthophosphate (R00963, EC 3.1.3.5). Catalysed by 5'/3'-nucleotidase: surE (BG90_3207).
  dUMP => dUDP. ATP + dUMP <=> ADP + dUDP (R02098, EC 2.7.4.9). Catalysed by dTMP kinase: tmk.
  dUMP => Deoxyuridine. dUMP + H2O <=> Deoxyuridine + Orthophosphate (R02102, EC 3.1.3.5). Catalysed by 5'/3'-nucleotidase: surE.
  Deoxyuridine <=> Uracil. Deoxyuridine + Orthophosphate <=> Uracil + 2-Deoxy-D-ribose 1-phosphate (R02484, EC 2.4.2.4). Catalysed by thymidine phosphorylase: deoA (BG90_4415).
  dTMP => Thymidine. dTMP + H2O <=> Thymidine + Orthophosphate (R01569, EC 3.1.3.5). Catalysed by 5'/3'-nucleotidase: surE.
  Thymidine <=> Thymine + 2-Deoxy-D-ribose 1-phosphate. Thymidine + Orthophosphate <=> Thymine + 2-Deoxy-D-ribose 1-phosphate (R01570, EC 2.4.2.4). Catalysed by thymidine phosphorylase: deoA.
  dTTP => dTMP. dTTP + H2O <=> dTMP + Diphosphate (R11323, EC 3.6.1.-). Catalysed by nucleoside triphosphate pyrophosphatase: maf (BG90_450).
  UTP => UMP. UTP + H2O <=> UMP + Diphosphate (R00662, EC 3.6.1.-). Catalysed by nucleoside triphosphate pyrophosphatase: maf.
  UTP => dUTP. UTP + Formate <=> dUTP + CO2 + H2O (R11635, EC 1.1.98.6). Catalysed by ribonucleoside-triphosphate reductase (formate): nrdD (BG90_2742).
  CTP => CMP. CTP + H2O <=> CMP + Diphosphate (R00515, EC 3.6.1.-). Catalysed by nucleoside triphosphate pyrophosphatase: maf.
  Cytosine => Uracil. Cytosine + H2O <=> Uracil + Ammonia (R00974, EC 3.5.4.1). Catalysed by cytosine/creatinine deaminase: BG90_5720.
  CMP => Cytidine. CMP + H2O <=> Cytidine + Orthophosphate (R00511, EC 3.1.3.5). Catalysed by 5'/3'-nucleotidase: surE.
  CMP <=> CDP. ATP + CMP <=> ADP + CDP (R00512, EC 2.7.4.25). Catalysed by CMP/dCMP kinase: cmk (BG90_2571).
  dCMP => Deoxycytidine. dCMP + H2O <=> Deoxycytidine + Orthophosphate (R01664, EC 3.1.3.5). Catalysed by 5'/3'-nucleotidase: surE.
  dCMP <=> dCDP. ATP + dCMP <=> ADP + dCDP (R01665, EC 2.7.4.25). Catalysed by CMP/dCMP kinase: cmk.
  2'-Deoxy-5-hydroxymethylcytidine-5'-diphosphate => 2'-Deoxy-5-hydroxymethylcytidine-5'-triphosphate. 2'-Deoxy-5-hydroxymethylcytidine-5'-diphosphate + ATP <=> 2'-Deoxy-5-hydroxymethylcytidine-5'-triphosphate + ADP (R00139, EC 2.7.4.6). Catalysed by nucleoside-diphosphate kinase: BG90_3215.
  Deoxycytidine => Deoxyuridine. Deoxycytidine + H2O <=> Deoxyuridine + Ammonia (R02485, EC 3.5.4.5). Catalysed by cytidine deaminase: cdd (BG90_4416).
  dCTP => dUTP. dCTP + H2O <=> dUTP + Ammonia (R02325, EC 3.5.4.13). Catalysed by dCTP deaminase: dcd (BG90_590).
  Cytidine => Uridine. Cytidine + H2O <=> Uridine + Ammonia (R01878, EC 3.5.4.5). Catalysed by cytidine deaminase: cdd.
  CTP => dCTP. CTP + Formate <=> dCTP + CO2 + H2O (R11636, EC 1.1.98.6). Catalysed by ribonucleoside-triphosphate reductase (formate): nrdD.
  5-Methylcytosine => Thymine. 5-Methylcytosine + H2O <=> Thymine + Ammonia (R01411, EC 3.5.4.1). Catalysed by cytosine/creatinine deaminase: BG90_5720.
  2',3'-Cyclic UMP => 3'-UMP. 2',3'-Cyclic UMP + H2O <=> 3'-UMP (R03538, EC 3.1.4.16). Catalysed by 2',3'-cyclic-nucleotide 2'-phosphodiesterase / 3'-nucleotidase: BG90_1187.
  3'-UMP => Uridine. 3'-UMP + H2O <=> Uridine + Orthophosphate (R01877, EC 3.1.3.6). Catalysed by 2',3'-cyclic-nucleotide 2'-phosphodiesterase / 3'-nucleotidase: BG90_1187; 5'/3'-nucleotidase: surE.
  2',3'-Cyclic CMP => 3'-CMP. 2',3'-Cyclic CMP + H2O <=> 3'-CMP (R03929, EC 3.1.4.16). Catalysed by 2',3'-cyclic-nucleotide 2'-phosphodiesterase / 3'-nucleotidase: BG90_1187.
  3'-CMP => Cytidine. 3'-CMP + H2O <=> Cytidine + Orthophosphate (R02370, EC 3.1.3.6). Catalysed by 2',3'-cyclic-nucleotide 2'-phosphodiesterase / 3'-nucleotidase: BG90_1187; 5'/3'-nucleotidase: surE.

The pathway described above: Pyrimidine metabolism - Burkholderia oklahomensis C6786
KEGG pathway boc00240
Class: Metabolism > Nucleotide metabolism

Modules complete in this genome
  Pyrimidine ribonucleotide biosynthesis, UMP => UDP/UTP,CDP/CTP (M00052)
  Deoxyribonucleotide biosynthesis, ADP/GDP/CDP/UDP => dATP/dGTP/dCTP/dUTP (M00053)
  Pyrimidine deoxyribonucleotide biosynthesis, UDP => dTTP (M00938)
